ubiquinol-10 biosynthesis (prokaryotic) in an organism or community that the file does not name
Subsystem of Andres (Talon-Jost/SynCom), a genome-scale metabolic model of an organism or community that the file does not name. It holds 12 reactions and 4 genes.

- S-Adenosyl-L-methionine + 2-Hexaprenyl-6-methoxy-1,4-benzoquinone → H+ + S-Adenosyl-homocysteine + 2-Hexaprenyl-3-methyl-6-methoxy-1,4-benzoquinone in the cytosol. rxn03391 (EC 2.1.1.201), encoded by gnl_DSMZ_unitig_0_quiver_consensus_505190_504423.
- S-Adenosyl-L-methionine + 2-Octaprenyl-6-hydroxyphenol ⇌ H+ + S-Adenosyl-homocysteine + 2-Octaprenyl-6-methoxyphenol in the cytosol. S-adenosyl-L-methionine:3-(all-trans-octaprenyl)benzene-1,2-diol 2-O-methyltransferase (EC 2.1.1.222), encoded by gnl_DSMZ_unitig_0_quiver_consensus_4983564_4984256.
- S-Adenosyl-L-methionine + 3-Demethylubiquinone-9 ⇌ S-Adenosyl-homocysteine + Ubiquinone-9 in the cytosol. S-adenosyl-L-methionine:2-nonaprenyl-3-methyl-5-hydroxy-6-methoxy-1,4-benzoquinone 3-O-methyltransferase (EC 2.1.1.64), encoded by gnl_DSMZ_unitig_0_quiver_consensus_4983561_4984253.
- S-Adenosyl-L-methionine + 2-Octaprenyl-3-methyl-5-hydroxy-6-methoxy-1,4-benzoquinol ⇌ H+ + S-Adenosyl-homocysteine + Ubiquinol-8 in the cytosol. 5-demethylubiquinone-8 methyltransferase (EC 2.1.1.64), encoded by gnl_DSMZ_unitig_0_quiver_consensus_4983561_4984253.
- S-Adenosyl-L-methionine + 2-Octaprenyl-3-methyl-5-hydroxy-6-methoxy-1,4-benzoquinone ⇌ H+ + S-Adenosyl-homocysteine + Ubiquinone-8 in the cytosol. 3-demethylubiquinone-9 3-o-methyltransferase (EC 2.1.1.64), encoded by gnl_DSMZ_unitig_0_quiver_consensus_4983561_4984253.
- S-Adenosyl-L-methionine + 3-Polyprenylcatechol ⇌ H+ + S-Adenosyl-homocysteine + 2-Polyprenyl-6-methoxyphenol in the cytosol. S-adenosyl-L-methionine:3-polyprenylcatechol 1-O-methyltransferase (EC 2.1.1.222), encoded by gnl_DSMZ_unitig_0_quiver_consensus_4983564_4984256.
- S-Adenosyl-L-methionine + 2-Polyprenyl-3-methyl-5-hydroxy-6-methoxy-1,4-benzoquinone ⇌ H+ + S-Adenosyl-homocysteine + Q in the cytosol. R08781 (EC 2.1.1.64), encoded by gnl_DSMZ_unitig_0_quiver_consensus_4983561_4984253.
- S-Adenosyl-L-methionine + 2-Octaprenyl-6-methoxy-1,4-benzoquinone → H+ + S-Adenosyl-homocysteine + 2-Octaprenyl-3-methyl-6-methoxy-1,4-benzoquinone in the cytosol. rxn03397_c0 (EC 2.1.1.201), encoded by gnl_DSMZ_unitig_0_quiver_consensus_505190_504423.
- 4-Hydroxybenzoate + all-trans-Hexaprenyl diphosphate → PPi + H+ + 3-Hexaprenyl-4-hydroxybenzoate in the cytosol. rxn03894 (EC 2.5.1.39), encoded by gnl_DSMZ_unitig_0_quiver_consensus_6925893_6926720.
- 4-Hydroxybenzoate + Solanesyl diphosphate → PPi + H+ + Nonaprenyl-4-hydroxybenzoate in the cytosol. solanesyl-diphosphate:4-hydroxybenzoate nonaprenyltransferase (EC 2.5.1.39), encoded by gnl_DSMZ_unitig_0_quiver_consensus_6925893_6926720.
- S-Adenosyl-L-methionine + 2-Octaprenyl-6-methoxy-1,4-benzoquinol → H+ + S-Adenosyl-homocysteine + 2-Octaprenyl3-methyl-6-methoxy- 1,4-benzoquinol in the cytosol. 2-Octaprenyl-6-methoxy-benzoquinol methylase (EC 2.1.1.201), encoded by gnl_DSMZ_unitig_0_quiver_consensus_505190_504423.
- S-Adenosyl-L-methionine + 2-Polyprenyl-6-methoxy-1,4-benzoquinone → H+ + S-Adenosyl-homocysteine + 2-Polyprenyl-3-methyl-6-methoxy-1,4-benzoquinone in the cytosol. R08774 (EC 2.1.1.201), encoded by gnl_DSMZ_unitig_0_quiver_consensus_505190_504423.